Generated by homology with MetaCyc database (JunGeng/Microbiota-D3): 5-aminoimidazole ribonucleotide biosynthesis II
Organism: Fusobacterium mortiferum ATCC 9817
3 reactions and 4 genes.

1. phosphoribosylaminemdashglycine ligase;phosphoribosylglycinamidine synthetase;phosphoribosylglycinamide ligase (GLYRIBONUCSYN-RXN), EC 6.3.4.13
   5-phospho-beta-D-ribosylamine + ATP + glycine => N1-(5-phospho-beta-D-ribosyl)glycinamide + ADP + H+ + phosphate  (system)
   Genes: purN [WP_005887050.1] or purD [WP_005887052.1]

2. phosphoribosylformylglycinamidine cyclo-ligase;phosphoribosylformylglycinamide cyclo-ligase;phosphoribosylaminoimidazole synthetase (AIRS-RXN), EC 6.3.3.1
   2-(formamido)-N1-(5-phospho-beta-D-ribosyl)acetamidine + ATP => 5-amino-1-(5-phospho-beta-D-ribosyl)imidazole + ADP + H+ + phosphate  (system)
   Genes: purM [WP_005887049.1] or purN [WP_005887050.1]

3. amidophosphoribosyltransferase;phosphoribosylpyrophosphate amidotransferase (PRPPAMIDOTRANS-RXN), EC 2.4.2.14
   5-phospho-beta-D-ribosylamine + L-glutamate + diphosphate <=> L-glutamine + 5-phospho-alpha-D-ribose 1-diphosphate + H2O  (system)
   Genes: purF [WP_005887048.1]

Genes: purN, purD, purM, purF